Tryptophan metabolism in Alicycliphilus denitrificans (strain DSM 14773 / CIP 107495 / K601)
Subsystem of Path2Models BMID000000141259, a genome-scale metabolic model of Alicycliphilus denitrificans (strain DSM 14773 / CIP 107495 / K601). It holds 22 reactions and 77 genes.
The model assigns no subsystems; reactions are grouped by the KEGG pathway of their KEGG reaction, so a group may be only a fragment of its pathway. Arrows are two-way because the pipeline did not curate directions.

1. (S)-3-Hydroxybutanoyl-CoA hydro-lyase, EC 4.2.1.-, 4.2.1.116, 4.2.1.17, 4.2.1.55
   H2O + crotonoyl-CoA(4-) <-> (S)-3-hydroxybutanoyl-CoA(4-)  (intracellular)
   Genes: Alide2_0032 or Alide2_1536 or Alide2_1673 or Alide2_2515 or MetaCyc_GHU6_11_MONOMER or MetaCyc_GHU6_32_MONOMER or MetaCyc_GHU6_85_MONOMER or MetaCyc_GHU6_155_MONOMER or MetaCyc_GHU6_180_MONOMER or MetaCyc_GHU6_645_MONOMER or MetaCyc_GHU6_1124_MONOMER or MetaCyc_GHU6_1162_MONOMER or MetaCyc_GHU6_1169_MONOMER or MetaCyc_GHU6_1174_MONOMER or MetaCyc_GHU6_1491_MONOMER or MetaCyc_GHU6_1516_MONOMER or MetaCyc_GHU6_1556_MONOMER or MetaCyc_GHU6_1647_MONOMER or MetaCyc_GHU6_1654_MONOMER or MetaCyc_GHU6_1695_MONOMER or MetaCyc_GHU6_1865_MONOMER or MetaCyc_GHU6_1877_MONOMER or MetaCyc_GHU6_1890_MONOMER or MetaCyc_GHU6_1891_MONOMER or MetaCyc_GHU6_2546_MONOMER or MetaCyc_GHU6_2587_MONOMER or MetaCyc_GHU6_3148_MONOMER or MetaCyc_GHU6_3675_MONOMER or MetaCyc_GHU6_3965_MONOMER or MetaCyc_GHU6_4164_MONOMER or MetaCyc_GHU6_4197_MONOMER or MetaCyc_GHU6_4317_MONOMER or MetaCyc_GHU6_4564_MONOMER
   KEGG R03026

2. (S)-3-Hydroxybutanoyl-CoA:NAD+ oxidoreductase, EC 1.1.1.157, 1.1.1.211, 1.1.1.35
   H(+) + NADH(2-) + acetoacetyl-CoA(4-) <-> (S)-3-hydroxybutanoyl-CoA(4-) + NAD(+)  (intracellular)
   Genes: Alide2_0637 or Alide2_1157 or Alide2_3246 or Alide2_4116 or Alide2_0525 or Alide2_3112
   KEGG R01975

3. 2-oxoadipate dehydrogenase complex, EC 1.2.1.52, 1.2.4.2, 1.8.1.4, 2.3.1.61
   CoA + 2-oxoadipate(2-) + NAD(+) <-> NADH(2-) + CO(2) + glutaryl-CoA(5-)  (intracellular)
   Genes: Alide2_3026
   KEGG R01933

4. Glutaryl-CoA:(acceptor) 2,3-oxidoreductase (decarboxylating), EC 1.3.8.6, 1.3.99.7
   CO(2) + crotonoyl-CoA(4-) + a reduced electron-transfer flavoprotein <-> Electron-transferring flavoprotein + glutaryl-CoA(5-)  (intracellular)
   Genes: Alide2_3496
   KEGG R02488

5. L-tryptophan:oxygen 2-oxidoreductase (decarboxylating), EC 1.13.12.3
   dioxygen + L-tryptophan zwitterion <-> CO(2) + H2O + indole-3-acetamide  (intracellular)
   KEGG R00679

6. Indole-3-acetamide amidohydrolase, EC 3.5.1.4
   H2O + indole-3-acetamide <-> NH4(+) + indole-3-acetate  (intracellular)
   Genes: Alide2_1208 or MetaCyc_GHU6_242_MONOMER or MetaCyc_GHU6_942_MONOMER or MetaCyc_GHU6_1220_MONOMER or MetaCyc_GHU6_2322_MONOMER or MetaCyc_GHU6_3516_MONOMER or MetaCyc_GHU6_319_MONOMER
   KEGG R03096

7. Indole-3-acetaldehyde:NAD+ oxidoreductase, EC 1.2.1.3
   H2O + indole-3-acetaldehyde + NAD(+) <-> 2 H(+) + NADH(2-) + indole-3-acetate  (intracellular)
   Genes: Alide2_1328 or Alide2_1534 or Alide2_2890 or Alide2_3146 or Alide2_4466
   KEGG R02678

8. 3-Indoleacetonitrile aminohydrolase, EC 3.5.5.1
   H(+) + indole-3-acetonitrile + 2 H2O <-> H(+) + NH4(+) + indole-3-acetate  (intracellular)
   Genes: Alide2_4581 or MetaCyc_GHU6_4643_MONOMER
   KEGG R03093

9. L-tryptophan indole-lyase (deaminating; pyruvate-forming), EC 4.1.99.1
   H2O + L-tryptophan zwitterion <-> NH4(+) + pyruvate + indole  (intracellular)
   Genes: Alide2_1318 or MetaCyc_GHU6_1330_MONOMER
   KEGG R00673

10. 2-Aminomuconate semialdehyde:NAD+ 6-oxidoreductase, EC 1.2.1.32
   H2O + 2-aminomuconic 6-semialdehyde + NAD(+) <-> 2 H(+) + NADH(2-) + 2-Aminomuconate  (intracellular)
   Genes: Alide2_0280
   KEGG R03889

11. 5-Hydroxyindoleacetaldehyde:NAD+ oxidoreductase, EC 1.2.1.3
   2 H(+) + NADH(2-) + (5-hydroxyindol-3-yl)acetate <-> (5-hydroxyindol-3-yl)acetaldehyde + H2O + NAD(+)  (intracellular)
   Genes: Alide2_1328 or Alide2_1534 or Alide2_2890 or Alide2_3146 or Alide2_4466
   KEGG R04903

12. 5-hydroxyindoleacetaldehyde:oxygen oxidoreductase, EC 1.2.3.1
   H(+) + (5-hydroxyindol-3-yl)acetate + hydrogen peroxide <-> (5-hydroxyindol-3-yl)acetaldehyde + H2O + dioxygen  (intracellular)
   Genes: Alide2_1328 or Alide2_1534 or Alide2_2890 or Alide2_3146 or Alide2_4466
   KEGG R04904

13. R02670, EC 1.11.1.21, 1.11.1.6
   2 H(+) + 2 hydrogen peroxide + 2 superoxide + Cinnavalininate <-> 2 3-hydroxyanthranilate + 4 dioxygen  (intracellular)
   Genes: Alide2_1655
   KEGG R02670

14. Indole-3-acetamide hydro-lyase, EC 4.2.1.84
   indole-3-acetamide <-> indole-3-acetonitrile + H2O  (intracellular)
   KEGG R04020

15. Acetyl-CoA:acetyl-CoA C-acetyltransferase, EC 2.3.1.16, 2.3.1.9
   CoA + acetoacetyl-CoA(4-) <-> 2 acetyl-CoA(4-)  (intracellular)
   Genes: Alide2_0131 or Alide2_0157 or Alide2_1166 or Alide2_1511 or Alide2_1672 or Alide2_1838 or Alide2_2374 or Alide2_2456 or Alide2_2952 or Alide2_3219 or Alide2_3245 or Alide2_4115 or Alide2_4176 or Alide2_4259 or Alide2_4336
   KEGG R00238

16. N-Formylanthranilate amidohydrolase, EC 3.5.1.9
   H2O + N-formylanthranilate <-> H(+) + anthranilate + formate  (intracellular)
   Genes: Alide2_3548
   KEGG R00988

17. N-Formyl-L-kynurenine amidohydrolase, EC 3.5.1.9
   H(+) + L-kynurenine zwitterion + formate <-> N-formyl-L-kynurenine zwitterion + H2O  (intracellular)
   Genes: Alide2_3548
   KEGG R01959

18. Aryl-formylamine amidohydrolase, EC 3.5.1.9
   H2O + 5-hydroxy-N-formylkynurenine <-> H(+) + 5-hydroxy-L-kynurenine + formate  (intracellular)
   Genes: Alide2_3548
   KEGG R04911

19. indole-3-ethanol:NADP+ oxidoreductase, EC 1.1.1.-, 1.1.1.191, 1.1.1.2
   H(+) + indole-3-acetaldehyde + NADPH <-> tryptophol + NADP(+)  (intracellular)
   Genes: MetaCyc_GHU6_3809_MONOMER
   KEGG R02680

20. 3-Hydroxy-L-kynurenine:2-oxoglutarate aminotransferase, EC 2.6.1.7
   2-oxoglutarate + 3-hydroxy-L-kynurenine zwitterion <-> 4-(2-amino-3-hydroxyphenyl)-2,4-dioxobutanoate + L-glutamate  (intracellular)
   Genes: MetaCyc_GHU6_2385_MONOMER
   KEGG R04171

21. L-Kynurenine:2-oxoglutarate aminotransferase, EC 2.6.1.7
   2-oxoglutarate + L-kynurenine zwitterion <-> 4-(2-aminophenyl)-2,4-dioxobutanoate + L-glutamate  (intracellular)
   Genes: MetaCyc_GHU6_2385_MONOMER
   KEGG R01956

22. R04293
   H2O + quinolinate(2-) <-> cis,cis-2-amino-3-(3-oxoprop-1-enyl)but-2-enedioate  (intracellular)
   KEGG R04293

Genes: Alide2_0637, Alide2_1157, Alide2_3246, Alide2_4116, Alide2_0525, Alide2_3112, Alide2_0032, Alide2_1536, Alide2_1673, Alide2_2515, MetaCyc_GHU6_11_MONOMER, MetaCyc_GHU6_32_MONOMER, MetaCyc_GHU6_85_MONOMER, MetaCyc_GHU6_155_MONOMER, MetaCyc_GHU6_180_MONOMER, MetaCyc_GHU6_645_MONOMER, MetaCyc_GHU6_1124_MONOMER, MetaCyc_GHU6_1162_MONOMER, MetaCyc_GHU6_1169_MONOMER, MetaCyc_GHU6_1174_MONOMER, MetaCyc_GHU6_1491_MONOMER, MetaCyc_GHU6_1516_MONOMER, MetaCyc_GHU6_1556_MONOMER, MetaCyc_GHU6_1647_MONOMER, MetaCyc_GHU6_1654_MONOMER, MetaCyc_GHU6_1695_MONOMER, MetaCyc_GHU6_1865_MONOMER, MetaCyc_GHU6_1877_MONOMER, MetaCyc_GHU6_1890_MONOMER, MetaCyc_GHU6_1891_MONOMER, MetaCyc_GHU6_2546_MONOMER, MetaCyc_GHU6_2587_MONOMER, MetaCyc_GHU6_3148_MONOMER, MetaCyc_GHU6_3675_MONOMER, MetaCyc_GHU6_3965_MONOMER, MetaCyc_GHU6_4164_MONOMER, MetaCyc_GHU6_4197_MONOMER, MetaCyc_GHU6_4317_MONOMER, MetaCyc_GHU6_4564_MONOMER, Alide2_0131, Alide2_0157, Alide2_1166, Alide2_1511, Alide2_1672, Alide2_1838, Alide2_2374, Alide2_2456, Alide2_2952, Alide2_3219, Alide2_3245, Alide2_4115, Alide2_4176, Alide2_4259, Alide2_4336, Alide2_3496, Alide2_1655, Alide2_3548, Alide2_3026, Alide2_0280, Alide2_1318, MetaCyc_GHU6_1330_MONOMER, Alide2_1328, Alide2_1534, Alide2_2890, Alide2_3146, Alide2_4466, Alide2_1208, MetaCyc_GHU6_242_MONOMER, MetaCyc_GHU6_942_MONOMER, MetaCyc_GHU6_1220_MONOMER, MetaCyc_GHU6_2322_MONOMER, MetaCyc_GHU6_3516_MONOMER, MetaCyc_GHU6_319_MONOMER, Alide2_4581, MetaCyc_GHU6_4643_MONOMER, MetaCyc_GHU6_3809_MONOMER, MetaCyc_GHU6_2385_MONOMER